# De Novo Triacylglycerol Biosynthesis TG(10:0/21:0/13:0) (SMP0026917, PW027792)

Organism: Homo sapiens
Category: Metabolic

## Steps
1. NADH + Dihydroxyacetone phosphate + Hydrogen Ion => NAD + Glycerol 3-phosphate; enzyme: Glycerol-3-phosphate dehydrogenase [NAD(+)], cytoplasmic (GPD1)
2. Decanoyl-CoA + Glycerol 3-phosphate => Coenzyme A + LPA(10:0/0:0); enzyme: Glycerol-3-phosphate acyltransferase 1, mitochondrial (GPAM)
3. Heneicosanoyl-CoA + LPA(10:0/0:0) => Coenzyme A + PA(10:0/21:0); enzyme: 1-acyl-sn-glycerol-3-phosphate acyltransferase alpha (AGPAT1)
4. Water + PA(10:0/21:0) => DG(10:0/21:0/0:0) + Phosphate; enzyme: Phosphatidate phosphatase LPIN1 (LPIN1)
5. DG(10:0/21:0/0:0) + Tridecanoyl-CoA => Coenzyme A + TG(10:0/21:0/13:0); enzyme: Diacylglycerol O-acyltransferase 1 (DGAT1)

## Linked pathways
Glycolysis via Dihydroxyacetone phosphate

## Proteins
Glycerol-3-phosphate acyltransferase 1, mitochondrial (GPAM, Q9HCL2); Glycerol-3-phosphate dehydrogenase [NAD(+)], cytoplasmic (GPD1, P21695); 1-acyl-sn-glycerol-3-phosphate acyltransferase alpha (AGPAT1, Q99943); Diacylglycerol O-acyltransferase 1 (DGAT1, O75907); Phosphatidate phosphatase LPIN1 (LPIN1, Q14693)

## Metabolites
Coenzyme A; DG(10:0/21:0/0:0); Decanoyl-CoA; Dihydroxyacetone phosphate; Glycerol 3-phosphate; Heneicosanoyl-CoA; Hydrogen Ion; LPA(10:0/0:0); NAD; NADH; PA(10:0/21:0); Phosphate; TG(10:0/21:0/13:0); Tridecanoyl-CoA; Water

## Summary
A triglyceride (TG, triacylglycerol, TAG, or triacylglyceride) is an ester derived from glycerol and three fatty acids. Triglycerides are the main constituents of body fat in humans and other animals, as well as vegetable fat. They are also present in the blood to enable the bidirectional transference of adipose fat and blood glucose from the liver, and are a major component of human skin oils. (Wikipedia) De novo biosynthesis of triglycerides is also known as the phosphatidic acid pathway, and it is mainly associated with the liver and adipose tissue. All membrane-localized enzymes are coloured dark green in the image. First, dihydroxyacetone phosphate (or glycerone phosphate) from glycolysis is used by the cytosolic enzyme glycerol-3-phosphate dehydrogenase [NAD(+)] to synthesize sn-glycerol 3-phosphate. Second, the mitochondrial outer membrane enzyme glycerol-3-phosphate acyltransferase esterifies an acyl-group to the sn-1 position of sn-glycerol 3-phosphate to form 1-acyl-sn-glycerol 3-phosphate (lysophosphatidic acid or LPA). The next three steps are localized to the endoplasmic reticulum membrane. The enzyme 1-acyl-sn-glycerol-3-phosphate acyltransferase converts LPA into phosphatidic acid (1,2-diacyl-sn-glycerol 3-phosphate) by esterifying an acyl-group to the sn-2 position of the glycerol backbone. Next, magnesium-dependent phosphatidate phosphatase catalyzes the conversion of phosphatidic acid into diacylglycerol. Last, the enzyme diacylglycerol O-acyltransferase synthesizes triacylglycerol from diacylglycerol and a fatty acyl-CoA.

## References
PMID 18238778, PMID 21873652, PMID 16214399, PMID 8944226, PMID 24549054, PMID 7772607, PMID 14702039, PMID 17974005